Transport, Inner Membrane in an organism or community that the file does not name
Subsystem of bin25_SPAdes_re-assembly_contigs.fa_assembly.RAST.mdl (vicru93/Community-scale-metabolic-modelling-in-AD), a genome-scale metabolic model of an organism or community that the file does not name. It holds 23 reactions and 18 genes.
The model file names no subsystems; reactions are grouped by the subsystem or pathway that their identifiers have in BiGG, VMH, KEGG or MetaCyc, so a group may be only a fragment of its pathway.

1. INSt2r (rxn05316_c0)
   H+ [extracellular space] + Inosine [extracellular space] <=> H+ [cytosol] + Inosine [cytosol]
   Genes: bin25_SPAdes_re-assembly_contigs.fa_assembly.RAST.CDS.3097 and bin25_SPAdes_re-assembly_contigs.fa_assembly.RAST.CDS.3097_mRNA

2. D-fructose transport via PEP:Pyr PTS (rxn05560_c0)
   Phosphoenolpyruvate [cytosol] + D-Fructose [extracellular space] <=> Pyruvate [cytosol] + D-fructose-1-phosphate [cytosol]
   Genes: bin25_SPAdes_re-assembly_contigs.fa_assembly.RAST.CDS.1712 and bin25_SPAdes_re-assembly_contigs.fa_assembly.RAST.CDS.1712_mRNA

3. Galactitol transport via PEP:Pyr PTS (rxn05567_c0)
   Phosphoenolpyruvate [cytosol] + Dulcose [extracellular space] <=> Pyruvate [cytosol] + Galactitol 1-phosphate [cytosol]
   Genes: bin25_SPAdes_re-assembly_contigs.fa_assembly.RAST.CDS.1712 and bin25_SPAdes_re-assembly_contigs.fa_assembly.RAST.CDS.1712_mRNA

4. N-Acetyl-D-glucosamine transport via PEP:Pyr PTS (rxn05485_c0)
   Phosphoenolpyruvate [cytosol] + N-Acetyl-D-glucosamine [extracellular space] <=> Pyruvate [cytosol] + N-Acetyl-D-glucosamine 6-phosphate [cytosol]
   Genes: bin25_SPAdes_re-assembly_contigs.fa_assembly.RAST.CDS.1712 and bin25_SPAdes_re-assembly_contigs.fa_assembly.RAST.CDS.1712_mRNA

5. arbutin transport via PEP:Pyr PTS (rxn05501_c0)
   Phosphoenolpyruvate [cytosol] + Ursin [extracellular space] <=> Pyruvate [cytosol] + Arbutin-6P [cytosol]
   Genes: bin25_SPAdes_re-assembly_contigs.fa_assembly.RAST.CDS.1712 and bin25_SPAdes_re-assembly_contigs.fa_assembly.RAST.CDS.1712_mRNA

6. D-mannose transport via PEP:Pyr PTS (rxn05610_c0)
   Phosphoenolpyruvate [cytosol] + D-Mannose [extracellular space] <=> Pyruvate [cytosol] + D-mannose-6-phosphate [cytosol]
   Genes: bin25_SPAdes_re-assembly_contigs.fa_assembly.RAST.CDS.1712 and bin25_SPAdes_re-assembly_contigs.fa_assembly.RAST.CDS.1712_mRNA

7. trehalose transport via PEP:Pyr PTS (rxn02005_c0)
   Phosphoenolpyruvate [cytosol] + TRHL [extracellular space] <=> Pyruvate [cytosol] + Trehalose 6-phosphate [cytosol]
   Genes: bin25_SPAdes_re-assembly_contigs.fa_assembly.RAST.CDS.1712 and bin25_SPAdes_re-assembly_contigs.fa_assembly.RAST.CDS.1712_mRNA

8. pyruvate reversible transport via proton symport (rxn05469_c0)
   Pyruvate [extracellular space] + H+ [extracellular space] <=> Pyruvate [cytosol] + H+ [cytosol]

9. Na+/glutamate symport (rxn05298_c0)
   L-Glutamate [extracellular space] + Na+ [extracellular space] <=> L-Glutamate [cytosol] + Na+ [cytosol]
   Genes: bin25_SPAdes_re-assembly_contigs.fa_assembly.RAST.CDS.1245_mRNA and bin25_SPAdes_re-assembly_contigs.fa_assembly.RAST.CDS.135 and bin25_SPAdes_re-assembly_contigs.fa_assembly.RAST.CDS.1245

10. Transport of deoxyadenosine, extracellular (rxn05317_c0)
   H+ [extracellular space] + Deoxyadenosine [extracellular space] <=> H+ [cytosol] + Deoxyadenosine [cytosol]
   Genes: bin25_SPAdes_re-assembly_contigs.fa_assembly.RAST.CDS.3097 and bin25_SPAdes_re-assembly_contigs.fa_assembly.RAST.CDS.3097_mRNA

11. Uridine permease (rxn05199_c0)
   H+ [extracellular space] + Uridine [extracellular space] <=> H+ [cytosol] + Uridine [cytosol]
   Genes: bin25_SPAdes_re-assembly_contigs.fa_assembly.RAST.CDS.3097 and bin25_SPAdes_re-assembly_contigs.fa_assembly.RAST.CDS.3097_mRNA

12. Transport of deoxycytidine, extracellular (rxn05205_c0)
   H+ [extracellular space] + Deoxycytidine [extracellular space] <=> H+ [cytosol] + Deoxycytidine [cytosol]
   Genes: bin25_SPAdes_re-assembly_contigs.fa_assembly.RAST.CDS.3097 and bin25_SPAdes_re-assembly_contigs.fa_assembly.RAST.CDS.3097_mRNA

13. spermidine transport via ABC system (rxn05175_c0), EC 3.6.3.31
   H2O [cytosol] + ATP [cytosol] + Spermidine [extracellular space] => ADP [cytosol] + Phosphate [cytosol] + H+ [cytosol] + Spermidine [cytosol]
   Genes: bin25_SPAdes_re-assembly_contigs.fa_assembly.RAST.CDS.2465 and bin25_SPAdes_re-assembly_contigs.fa_assembly.RAST.CDS.979_mRNA and bin25_SPAdes_re-assembly_contigs.fa_assembly.RAST.CDS.2465_mRNA and bin25_SPAdes_re-assembly_contigs.fa_assembly.RAST.CDS.979

14. putrescine transport via ABC system (rxn05163_c0), EC 3.6.3.31
   H2O [cytosol] + ATP [cytosol] + Putrescine [extracellular space] => ADP [cytosol] + Phosphate [cytosol] + H+ [cytosol] + Putrescine [cytosol]
   Genes: bin25_SPAdes_re-assembly_contigs.fa_assembly.RAST.CDS.2465 and bin25_SPAdes_re-assembly_contigs.fa_assembly.RAST.CDS.979_mRNA and bin25_SPAdes_re-assembly_contigs.fa_assembly.RAST.CDS.2465_mRNA and bin25_SPAdes_re-assembly_contigs.fa_assembly.RAST.CDS.979

15. acetoacetate transport via proton symport (rxn05484_c0)
   H+ [extracellular space] + Acetoacetate [extracellular space] <=> H+ [cytosol] + Acetoacetate [cytosol]
   Genes: bin25_SPAdes_re-assembly_contigs.fa_assembly.RAST.CDS.1593_mRNA and bin25_SPAdes_re-assembly_contigs.fa_assembly.RAST.CDS.1593

16. Butyrate transport via proton symport, reversible (rxn05683_c0)
   H+ [extracellular space] + Butyrate [extracellular space] <=> H+ [cytosol] + Butyrate [cytosol]
   Genes: bin25_SPAdes_re-assembly_contigs.fa_assembly.RAST.CDS.1593_mRNA and bin25_SPAdes_re-assembly_contigs.fa_assembly.RAST.CDS.1593

17. Uracil permease (rxn05197_c0), EC 2.A.40.-.-
   H+ [extracellular space] + Uracil [extracellular space] <=> H+ [cytosol] + Uracil [cytosol]
   Genes: (bin25_SPAdes_re-assembly_contigs.fa_assembly.RAST.CDS.2875 and bin25_SPAdes_re-assembly_contigs.fa_assembly.RAST.CDS.1371) or (bin25_SPAdes_re-assembly_contigs.fa_assembly.RAST.CDS.2875 and bin25_SPAdes_re-assembly_contigs.fa_assembly.RAST.CDS.1371)

18. Adenosylcobalamin transport via ABC system (periplasm) (rxn08070_c0), EC 3.6.3.33
   H2O [cytosol] + ATP [cytosol] + Calomide [extracellular space] => ADP [cytosol] + Phosphate [cytosol] + H+ [cytosol] + Calomide [cytosol]
   Genes: bin25_SPAdes_re-assembly_contigs.fa_assembly.RAST.CDS.755 and bin25_SPAdes_re-assembly_contigs.fa_assembly.RAST.CDS.756_mRNA and bin25_SPAdes_re-assembly_contigs.fa_assembly.RAST.CDS.756

19. deoxyuridine transport in via proton symport (periplasm) (rxn08376_c0)
   H+ [extracellular space] + Deoxyuridine [extracellular space] <=> H+ [cytosol] + Deoxyuridine [cytosol]
   Genes: bin25_SPAdes_re-assembly_contigs.fa_assembly.RAST.CDS.3097 and bin25_SPAdes_re-assembly_contigs.fa_assembly.RAST.CDS.3097_mRNA

20. Cob(1)alamin transport via ABC system (periplasm) (rxn08192_c0), EC 3.6.3.33
   H2O [cytosol] + ATP [cytosol] + Cbl [extracellular space] => ADP [cytosol] + Phosphate [cytosol] + H+ [cytosol] + Cbl [cytosol]
   Genes: bin25_SPAdes_re-assembly_contigs.fa_assembly.RAST.CDS.755 and bin25_SPAdes_re-assembly_contigs.fa_assembly.RAST.CDS.756_mRNA and bin25_SPAdes_re-assembly_contigs.fa_assembly.RAST.CDS.756

21. formate transport in via proton symport (rxn05559_c0)
   Formate [extracellular space] + H+ [extracellular space] <=> Formate [cytosol] + H+ [cytosol]

22. acetaldehyde transport via diffusion (extracellular to periplasm) (rxn08032_c0)
   Acetaldehyde [cytosol] <=> Acetaldehyde [extracellular space]

23. L-tryptophan transport in via proton symport (rxn05663_c0), EC 2.A.3.1.-
   L-Tryptophan [extracellular space] + H+ [extracellular space] => L-Tryptophan [cytosol] + H+ [cytosol]

Genes: bin25_SPAdes_re-assembly_contigs.fa_assembly.RAST.CDS.3097, bin25_SPAdes_re-assembly_contigs.fa_assembly.RAST.CDS.3097_mRNA, bin25_SPAdes_re-assembly_contigs.fa_assembly.RAST.CDS.1712, bin25_SPAdes_re-assembly_contigs.fa_assembly.RAST.CDS.1712_mRNA, bin25_SPAdes_re-assembly_contigs.fa_assembly.RAST.CDS.1245_mRNA, bin25_SPAdes_re-assembly_contigs.fa_assembly.RAST.CDS.135, bin25_SPAdes_re-assembly_contigs.fa_assembly.RAST.CDS.1245, bin25_SPAdes_re-assembly_contigs.fa_assembly.RAST.CDS.2465, bin25_SPAdes_re-assembly_contigs.fa_assembly.RAST.CDS.979_mRNA, bin25_SPAdes_re-assembly_contigs.fa_assembly.RAST.CDS.2465_mRNA, bin25_SPAdes_re-assembly_contigs.fa_assembly.RAST.CDS.979, bin25_SPAdes_re-assembly_contigs.fa_assembly.RAST.CDS.1593_mRNA, bin25_SPAdes_re-assembly_contigs.fa_assembly.RAST.CDS.1593, bin25_SPAdes_re-assembly_contigs.fa_assembly.RAST.CDS.2875, bin25_SPAdes_re-assembly_contigs.fa_assembly.RAST.CDS.1371, bin25_SPAdes_re-assembly_contigs.fa_assembly.RAST.CDS.755, bin25_SPAdes_re-assembly_contigs.fa_assembly.RAST.CDS.756_mRNA, bin25_SPAdes_re-assembly_contigs.fa_assembly.RAST.CDS.756